AGORA2 Bacillus megaterium NBRC 15308 ATCC 14581: Glycerophospholipid metabolism (part 2 of 2)
Organism: Bacillus megaterium NBRC 15308 ATCC 14581
179 reactions and 41 genes.

reaction | equation | compartment | EC | gene rule | PMID
IAHDGK: anteisoheptadecanoyl-Diacylglycerol kinase | 1,2-Dianteisoheptadecanoyl-sn-glycerol + ATP => ADP + H+ + 1,2-dianteisoheptadecanoyl-sn-glycerol 3-phosphate (14-methyl-hexadecanoyl, anteiso-C17) | cytosol | 2.7.1.107 | BMT_RS01255 | -
G3PATI14: isotetradecanoyl-glycerol-3-phosphate O-acyltransferase | Glycerol 3-phosphate + H+ + fa1coa,Iso-C14:0 CoA Isotetradecanoyl-CoA => 1-isotetradecanoyl-sn-glycerol 3-phosphate (12-methyl-tridecanoyl, iso-C14) + CoA | cytosol | 2.3.1.15 | (BMT_RS13130 or BMT_RS08520 or BMT_RS15940) and (BMT_RS28000 or BMT_RS28005) | -
ACOAAGPATI14: isotetradecanoyl-1-acylglycerol-3-phosphate O-acyltransferase | 1-isotetradecanoyl-sn-glycerol 3-phosphate (12-methyl-tridecanoyl, iso-C14) + fa1coa,Iso-C14:0 CoA Isotetradecanoyl-CoA => CoA + H+ + 1,2-diisotetradecanoyl-sn-glycerol 3-phosphate (12-methyl-tridecanoyl, iso-C14) | cytosol | 2.3.1.51 | BMT_RS27395 or BMT_RS13095 or BMT_RS08685 | -
DASYNI14: isotetradecanoyl-phosphatidate cytidylyltransferase | CTP + H+ + 1,2-diisotetradecanoyl-sn-glycerol 3-phosphate (12-methyl-tridecanoyl, iso-C14) => CDP-1,2-diisotetradecanoylglycerol (12-methyl-tridecanoyl, iso-C14) + Diphosphate | cytosol | 2.7.7.41 | BMT_RS28320 | -
PGSAI14: isotetradecanoyl-CDPdiacylglycerolsn-glycerol-3-phosphate 3-phosphatidyltransferase | CDP-1,2-diisotetradecanoylglycerol (12-methyl-tridecanoyl, iso-C14) + Glycerol 3-phosphate => CMP + H+ + Phosphatidylglycerophosphate (12-methyltridecanoyl, iso-C14) | cytosol | 2.7.8.5 | BMT_RS28515 | -
PSSAI14: isotetradecanoyl-CDPdiacylglycerol-serine O-phosphatidyltransferase | CDP-1,2-diisotetradecanoylglycerol (12-methyl-tridecanoyl, iso-C14) + L-serine => CMP + H+ + Phosphatidylserine (12-methyl-tridecanoyl, iso-C14) | cytosol | 2.7.8.8 | BMT_RS01450 or BMT_RS08350 | -
PSDI14: isotetradecanoyl-phosphatidylserine decarboxylase | H+ + Phosphatidylserine (12-methyl-tridecanoyl, iso-C14) => CO2 + Phosphatidylethanolamine (12-methyl-tridecanoyl, iso-C14) | cytosol | 4.1.1.65 | BMT_RS01445 | -
G3PATI15: isopentadecanoyl-glycerol-3-phosphate O-acyltransferase | Glycerol 3-phosphate + H+ + fa3coa,Iso-C15:0 CoA Isopentadecanoyl-CoA => 1-isopentadecanoyl-sn-glycerol 3-phosphate (13-methyl-tetradecanoyl, iso-C15) + CoA | cytosol | 2.3.1.15 | (BMT_RS08520 or BMT_RS13130 or BMT_RS15940) and (BMT_RS28000 or BMT_RS28005) | -
ACOAAGPATI15: isopentadecanoyl-1-acylglycerol-3-phosphate O-acyltransferase | 1-isopentadecanoyl-sn-glycerol 3-phosphate (13-methyl-tetradecanoyl, iso-C15) + fa3coa,Iso-C15:0 CoA Isopentadecanoyl-CoA => CoA + H+ + 1,2-diisopentadecanoyl-sn-glycerol 3-phosphate (13-methyl-tetradecanoyl, iso-C15) | cytosol | 2.3.1.51 | BMT_RS27395 or BMT_RS13095 or BMT_RS08685 | -
DASYNI15: isopentadecanoyl-phosphatidate cytidylyltransferase | CTP + H+ + 1,2-diisopentadecanoyl-sn-glycerol 3-phosphate (13-methyl-tetradecanoyl, iso-C15) => CDP-1,2-diisopentadecanoylglycerol (13-methyl-tetradecanoyl, iso-C15) + Diphosphate | cytosol | 2.7.7.41 | BMT_RS28320 | -
PGSAI15: isopentadecanoyl-CDPdiacylglycerolsn-glycerol-3-phosphate 3-phosphatidyltransferase | CDP-1,2-diisopentadecanoylglycerol (13-methyl-tetradecanoyl, iso-C15) + Glycerol 3-phosphate => CMP + H+ + Phosphatidylglycerophosphate (13-methyltetradecanoyl, iso-C15) | cytosol | 2.7.8.5 | BMT_RS28515 | -
PSSAI15: isopentadecanoyl-CDPdiacylglycerol-serine O-phosphatidyltransferase | CDP-1,2-diisopentadecanoylglycerol (13-methyl-tetradecanoyl, iso-C15) + L-serine => CMP + H+ + Phosphatidylserine (13-methyl-tetradecanoyl, iso-C15) | cytosol | 2.7.8.8 | BMT_RS08350 or BMT_RS01450 | -
PSDI15: isopentadecanoyl-phosphatidylserine decarboxylase | H+ + Phosphatidylserine (13-methyl-tetradecanoyl, iso-C15) => CO2 + Phosphatidylethanolamine (13-methyl-tetradecanoyl, iso-C15) | cytosol | 4.1.1.65 | BMT_RS01445 | -
G3PATI16: isohexadecanoyl-glycerol-3-phosphate O-acyltransferase | Glycerol 3-phosphate + H+ + fa6coa,Iso-C16:0 CoA Isohexadecanoyl-CoA => 1-isohexadecanoyl-sn-glycerol 3-phosphate (14-methyl-pentadecanoyl, iso-C16) + CoA | cytosol | 2.3.1.15 | (BMT_RS28005 or BMT_RS28000) and (BMT_RS15940 or BMT_RS08520 or BMT_RS13130) | -
ACOAAGPATI16: isohexadecanoyl-1-acylglycerol-3-phosphate O-acyltransferase | 1-isohexadecanoyl-sn-glycerol 3-phosphate (14-methyl-pentadecanoyl, iso-C16) + fa6coa,Iso-C16:0 CoA Isohexadecanoyl-CoA => CoA + H+ + 1,2-diisohexadecanoyl-sn-glycerol 3-phosphate (14-methyl-pentadecanoyl, iso-C16) | cytosol | 2.3.1.51 | BMT_RS27395 or BMT_RS13095 or BMT_RS08685 | -
DASYNI16: isohexadecanoyl-phosphatidate cytidylyltransferase | CTP + H+ + 1,2-diisohexadecanoyl-sn-glycerol 3-phosphate (14-methyl-pentadecanoyl, iso-C16) => CDP-1,2-diisohexadecanoylglycerol (14-methyl-pentadecanoyl, iso-C16) + Diphosphate | cytosol | 2.7.7.41 | BMT_RS28320 | -
PGSAI16: isohexadecanoyl-CDPdiacylglycerolsn-glycerol-3-phosphate 3-phosphatidyltransferase | CDP-1,2-diisohexadecanoylglycerol (14-methyl-pentadecanoyl, iso-C16) + Glycerol 3-phosphate => CMP + H+ + Phosphatidylglycerophosphate (14-methylpentadecanoyl, iso-C16) | cytosol | 2.7.8.5 | BMT_RS28515 | -
PSSAI16: isohexadecanoyl-CDPdiacylglycerol-serine O-phosphatidyltransferase | CDP-1,2-diisohexadecanoylglycerol (14-methyl-pentadecanoyl, iso-C16) + L-serine => CMP + H+ + Phosphatidylserine (14-methyl-pentadecanoyl, iso-C16) | cytosol | 2.7.8.8 | BMT_RS01450 or BMT_RS08350 | -
PSDI16: isohexadecanoyl-phosphatidylserine decarboxylase | H+ + Phosphatidylserine (14-methyl-pentadecanoyl, iso-C16) => CO2 + Phosphatidylethanolamine (14-methyl-pentadecanoyl, iso-C16) | cytosol | 4.1.1.65 | BMT_RS01445 | -
G3PATI17: isoheptadecanoyl-glycerol-3-phosphate O-acyltransferase | Glycerol 3-phosphate + fa11coa, Iso-C17:0 CoA Isoheptadecanoyl-CoA => 1-isoheptadecanoyl-sn-glycerol 3-phosphate (15-methyl-hexadecanoyl, iso-C17) + CoA | cytosol | 2.3.1.15 | (BMT_RS13130 or BMT_RS08520 or BMT_RS15940) and (BMT_RS28005 or BMT_RS28000) | -
ACOAAGPATI17: isoheptadecanoyl-1-acylglycerol-3-phosphate O-acyltransferase | 1-isoheptadecanoyl-sn-glycerol 3-phosphate (15-methyl-hexadecanoyl, iso-C17) + fa11coa, Iso-C17:0 CoA Isoheptadecanoyl-CoA => CoA + 1,2-diisoheptadecanoyl-sn-glycerol 3-phosphate (15-methyl-hexadecanoyl, iso-C17) | cytosol | 2.3.1.51 | BMT_RS27395 or BMT_RS13095 or BMT_RS08685 | -
DASYNI17: isoheptadecanoyl-phosphatidate cytidylyltransferase | CTP + H+ + 1,2-diisoheptadecanoyl-sn-glycerol 3-phosphate (15-methyl-hexadecanoyl, iso-C17) => CDP-1,2-diisoheptadecanoylglycerol (15-methyl-hexadecanoyl, iso-C17) + Diphosphate | cytosol | 2.7.7.41 | BMT_RS28320 | -
PGSAI17: isoheptadecanoyl-CDPdiacylglycerolsn-glycerol-3-phosphate 3-phosphatidyltransferase | CDP-1,2-diisoheptadecanoylglycerol (15-methyl-hexadecanoyl, iso-C17) + Glycerol 3-phosphate => CMP + H+ + Phosphatidylglycerophosphate (15-methyl-hexadecanoyl, iso-C17) | cytosol | 2.7.8.5 | BMT_RS28515 | -
PGPPI17: isoheptadecanoyl-Phosphatidylglycerophosphate phosphohydrolase | H2O + Phosphatidylglycerophosphate (15-methyl-hexadecanoyl, iso-C17) => Phosphatidylglycerol (15-methyl-hexadecanoyl, iso-C17) + phosphate | cytosol | 3.1.3.27 | - | -
PSSAI17: isoheptadecanoyl-CDPdiacylglycerol-serine O-phosphatidyltransferase | CDP-1,2-diisoheptadecanoylglycerol (15-methyl-hexadecanoyl, iso-C17) + L-serine => CMP + H+ + Phosphatidylserine (15-methyl-hexadecanoyl, iso-C17) | cytosol | 2.7.8.8 | BMT_RS08350 or BMT_RS01450 | -
PSDI17: isoheptadecanoyl-phosphatidylserine decarboxylase | H+ + Phosphatidylserine (15-methyl-hexadecanoyl, iso-C17) => CO2 + Phosphatidylethanolamine (15-methyl-hexadecanoyl, iso-C17) | cytosol | 4.1.1.65 | BMT_RS01445 | -
PAI17P: isoheptadecanoyl-phosphatidic acid phosphatase | H2O + 1,2-diisoheptadecanoyl-sn-glycerol 3-phosphate (15-methyl-hexadecanoyl, iso-C17) => 1,2-Diisoheptadecanoyl-sn-glycerol + phosphate | cytosol | 3.1.3.4 | - | -
IHDGK: isoheptadecanoyl-Diacylglycerol kinase | 1,2-Diisoheptadecanoyl-sn-glycerol + ATP => ADP + H+ + 1,2-diisoheptadecanoyl-sn-glycerol 3-phosphate (15-methyl-hexadecanoyl, iso-C17) | cytosol | 2.7.1.107 | BMT_RS01255 | -
G3PCT: glycerol-3-phosphate cytidylyltransferase | CTP + Glycerol 3-phosphate + H+ => CDPglycerol + Diphosphate | cytosol | 2.7.7.39 | - | -
G3PD1: Glycerol-3-Phosphate Dehydrogenase (NAD) | Glycerol 3-phosphate + NAD+ <=> Dihydroxyacetone phosphate + H+ + NADH | cytosol | 1.1.1.94 | BMT_RS27425 | -
ALKP: Alkaline Phosphatase | Dihydroxyacetone phosphate + H2O => glycerone + phosphate | cytosol | 3.1.3.1 | BMT_RS14695 or BMT_RS06065 or BMT_RS00130 or BMT_RS05525 | -
G3PD2: glycerol-3-phosphate dehydrogenase (NADP) | Glycerol 3-phosphate + NADP+ => Dihydroxyacetone phosphate + H+ + NADPH | cytosol | 1.1.1.94 | BMT_RS27425 | -
G3PD5: glycerol-3-phosphate dehydrogenase (ubiquinone-8) | Glycerol 3-phosphate + Ubiquinone-8 => Dihydroxyacetone phosphate + Ubiquinol-8 | cytosol | 1.1.99.5 | BMT_RS17215 | -
G3PD6: glycerol-3-phosphate dehydrogenase (menaquinone-8) | Glycerol 3-phosphate + Menaquinone 8 => Dihydroxyacetone phosphate + Menaquinol 8 | cytosol | 1.1.99.5 | BMT_RS17215 | -
G3PD7: glycerol-3-phosphate dehydrogenase (demethylmenaquinone-8) | 2-Demethylmenaquinone 8 + Glycerol 3-phosphate => 2-Demethylmenaquinol 8 + Dihydroxyacetone phosphate | cytosol | 1.1.99.5 | BMT_RS17215 | -
G3PD8i: glycerol 3 phosphate dehydrogenase FAD irreversible | FAD + Glycerol 3-phosphate => Dihydroxyacetone phosphate + FADH2 | cytosol | - | BMT_RS17215 | -
PSSA180: Phosphatidylserine syntase (n-C18:0) | CDP-1,2-dioctadecanoylglycerol + L-serine => CMP + H+ + phosphatidylserine (dioctadecanoyl, n-C18:0) | cytosol | 2.7.8.8 | BMT_RS01450 or BMT_RS08350 | -
PSD180: Phosphatidylserine decarboxylase (n-C18:0) | H+ + phosphatidylserine (dioctadecanoyl, n-C18:0) => CO2 + phosphatidylethanolamine (dioctadecanoyl, n-C18:0) | cytosol | 4.1.1.65 | BMT_RS01445 | -
AIPDUDPMG: anteisopentadecanoyl-UDP-glucosyltransferase (monoglucosyl) | 1,2-Dianteisopentadecanoyl-sn-glycerol + UDPglucose <=> H+ + Monoglucosyl-1,2 dianteisopentadecanoylglycerol + UDP | cytosol | - | BMT_RS17550 or BMT_RS03730 or BMT_RS14700 | -
AIPDUDPG: anteisopentadecanoyl-UDP-glucosyltransferase (diglucosyl) | Monoglucosyl-1,2 dianteisopentadecanoylglycerol + UDPglucose <=> Diglucosyl-1,2 dianteisopentadecanoylglycerol + H+ + UDP | cytosol | - | BMT_RS17550 or BMT_RS03730 or BMT_RS14700 | -
APAT: apolipoprotein N acyl transferase | Acetyl-CoA + H2O + 2,3,4,5-Tetrahydrodipicolinate <=> N Acetyl L 2 amino 6 oxopimelate + CoA | cytosol | 2.3.1.- | BMT_RS00635 | -
DAGK120: diacylglycerol kinase (n-C12:0) | 1,2-Diacyl-sn-glycerol (didodecanoyl, n-C12:0) + ATP => ADP + H+ + 1,2-didodecanoyl-sn-glycerol 3-phosphate | cytosol | 2.7.1.107 | BMT_RS01255 | -
DAGK140: diacylglycerol kinase (n-C14:0) | 1,2-Diacyl-sn-glycerol (ditetradecanoyl, n-C14:0) + ATP => ADP + H+ + 1,2-ditetradecanoyl-sn-glycerol 3-phosphate | cytosol | 2.7.1.107 | BMT_RS01255 | -
DAGK141: diacylglycerol kinase (n-C14:1) | 1,2-Diacyl-sn-glycerol (ditetradec-7-enoyl, n-C14:1) + ATP => ADP + H+ + 1,2-ditetradec-7-enoyl-sn-glycerol 3-phosphate | cytosol | 2.7.1.107 | BMT_RS01255 | -
DAGK160: diacylglycerol kinase (n-C16:0) | 1,2-Diacyl-sn-glycerol (dihexadecanoyl, n-C16:0) + ATP => ADP + H+ + 1,2-dihexadecanoyl-sn-glycerol 3-phosphate | cytosol | 2.7.1.107 | BMT_RS01255 | -
DAGK161: diacylglycerol kinase (n-C16:1) | 1,2-Diacyl-sn-glycerol (dihexadec-9-enoyl, n-C16:1) + ATP => ADP + H+ + 1,2-dihexadec-9-enoyl-sn-glycerol 3-phosphate | cytosol | 2.7.1.107 | BMT_RS01255 | -
DAGK180: diacylglycerol kinase (n-C18:0) | 1,2-Diacyl-sn-glycerol (dioctadecanoyl, n-C18:0) + ATP => ADP + H+ + 1,2-dioctadecanoyl-sn-glycerol 3-phosphate | cytosol | 2.7.1.107 | BMT_RS01255 | -
DAGK181: diacylglycerol kinase (n-C18:1) | 1,2-Diacyl-sn-glycerol (dioctadec-11-enoyl, n-C18:1) + ATP => ADP + H+ + 1,2-dioctadec-11-enoyl-sn-glycerol 3-phosphate | cytosol | 2.7.1.107 | BMT_RS01255 | -
GPDDA1: Glycerophosphodiester Phosphodiesterase (Glycerophosphocholine) | sn-Glycero-3-phosphocholine + H2O => Choline + Glycerol 3-phosphate + H+ | cytosol | 3.1.4.2, 3.1.4.46 | (BMT_RS07925 or BMT_RS10935 or BMT_RS26860 or BMT_RS19455) or BMT_RS12695 | -
IAPDGK: anteisopentadecanoyl-Diacylglycerol kinase | 1,2-Dianteisopentadecanoyl-sn-glycerol + ATP => ADP + H+ + 1,2-dianteisopentadecanoyl-sn-glycerol 3-phosphate (12-methyl-tetradecanoyl, anteiso-C15) | cytosol | 2.7.1.107 | BMT_RS01255 | -
IHXDGK: isohexadecanoyl-Diacylglycerol kinase | 1,2-Diisohexadecanoyl-sn-glycerol + ATP => ADP + H+ + 1,2-diisohexadecanoyl-sn-glycerol 3-phosphate (14-methyl-pentadecanoyl, iso-C16) | cytosol | 2.7.1.107 | BMT_RS01255 | -
IPDGK: isopentadecanoyl-Diacylglycerol kinase | 1,2-Diisopentadecanoyl-sn-glycerol + ATP => ADP + H+ + 1,2-diisopentadecanoyl-sn-glycerol 3-phosphate (13-methyl-tetradecanoyl, iso-C15) | cytosol | 2.7.1.107 | BMT_RS01255 | -
ITDGK: isotetradecanoyl-Diacylglycerol kinase | 1,2-Diisotetradecanoyl-sn-glycerol + ATP => ADP + H+ + 1,2-diisotetradecanoyl-sn-glycerol 3-phosphate (12-methyl-tridecanoyl, iso-C14) | cytosol | 2.7.1.107 | BMT_RS01255 | -
LPLIPAL1E120: Lysophospholipase L1 (2-acylglycerophosphoethanolamine, n-C12:0) | 1-Acyl-sn-glycero-3-phosphoethanolamine (n-C12:0) + H2O => laurate + sn-Glycero-3-phosphoethanolamine + H+ | cytosol | 3.1.1.5 | BMT_RS08720 or BMT_RS02760 | -
GPDDA2: Glycerophosphodiester phosphodiesterase (Glycerophosphoethanolamine) | sn-Glycero-3-phosphoethanolamine + H2O => Ethanolamine + Glycerol 3-phosphate + H+ | cytosol | 3.1.4.46 | (BMT_RS07925 or BMT_RS19455 or BMT_RS26860 or BMT_RS10935) or BMT_RS12695 | -
LPLIPAL1E140: Lysophospholipase L1 (2-acylglycerophosphoethanolamine, n-C14:0) | 1-Acyl-sn-glycero-3-phosphoethanolamine (n-C14:0) + H2O => sn-Glycero-3-phosphoethanolamine + H+ + tetradecanoate (n-C14:0) | cytosol | 3.1.1.5 | BMT_RS08720 or BMT_RS02760 | -
LPLIPAL1E141: Lysophospholipase L1 (2-acylglycerophosphoethanolamine, n-C14:1) | 1-Acyl-sn-glycero-3-phosphoethanolamine (n-C14:1) + H2O => sn-Glycero-3-phosphoethanolamine + H+ + tetradecenoate (n-C14:1) | cytosol | 3.1.1.5 | BMT_RS02760 or BMT_RS08720 | -
LPLIPAL1E160: Lysophospholipase L1 (2-acylglycerophosphoethanolamine, n-C16:0) | 1-Acyl-sn-glycero-3-phosphoethanolamine (n-C16:0) + H2O => sn-Glycero-3-phosphoethanolamine + H+ + Hexadecanoate (n-C16:0) | cytosol | 3.1.1.5 | BMT_RS02760 or BMT_RS08720 | -
LPLIPAL1E161: Lysophospholipase L1 (2-acylglycerophosphoethanolamine, n-C16:1) | 1-Acyl-sn-glycero-3-phosphoethanolamine (n-C16:1) + H2O => sn-Glycero-3-phosphoethanolamine + H+ + Hexadecenoate (n-C16:1) | cytosol | 3.1.1.5 | BMT_RS02760 or BMT_RS08720 | -
LPLIPAL1E180: Lysophospholipase L1 (2-acylglycerophosphoethanolamine, n-C18:0) | 1-Acyl-sn-glycero-3-phosphoethanolamine (n-C18:0) + H2O => sn-Glycero-3-phosphoethanolamine + H+ + octadecanoate (n-C18:0) | cytosol | 3.1.1.5 | BMT_RS08720 or BMT_RS02760 | -
LPLIPAL1E181: Lysophospholipase L1 (2-acylglycerophosphoethanolamine, n-C18:1) | 1-Acyl-sn-glycero-3-phosphoethanolamine (n-C18:1) + H2O => sn-Glycero-3-phosphoethanolamine + H+ + octadecenoate (n-C18:1) | cytosol | 3.1.1.5 | BMT_RS08720 or BMT_RS02760 | -
LPLIPAL1G120: Lysophospholipase L1 (2-acylglycerophosphoglycerol, n-C12:0) | 1-Acyl-sn-glycero-3-phosphoglycerol (n-C12:0) + H2O => laurate + Glycerophosphoglycerol + H+ | cytosol | 3.1.1.5 | BMT_RS08720 or BMT_RS02760 | -
GPDDA4: Glycerophosphodiester phosphodiesterase (Glycerophosphoglycerol) | Glycerophosphoglycerol + H2O => Glycerol 3-phosphate + Glycerol + H+ | cytosol | 3.1.4.46 | (BMT_RS07925 or BMT_RS10935 or BMT_RS19455 or BMT_RS26860) or BMT_RS12695 | -
LPLIPAL1G140: Lysophospholipase L1 (2-acylglycerophosphoglycerol, n-C14:0) | 1-Acyl-sn-glycero-3-phosphoglycerol (n-C14:0) + H2O => Glycerophosphoglycerol + H+ + tetradecanoate (n-C14:0) | cytosol | 3.1.1.5 | BMT_RS02760 or BMT_RS08720 | -
LPLIPAL1G141: Lysophospholipase L1 (2-acylglycerophosphoglycerol, n-C14:1) | 1-Acyl-sn-glycero-3-phosphoglycerol (n-C14:1) + H2O => Glycerophosphoglycerol + H+ + tetradecenoate (n-C14:1) | cytosol | 3.1.1.5 | BMT_RS08720 or BMT_RS02760 | -
LPLIPAL1G160: Lysophospholipase L1 (2-acylglycerophosphoglycerol, n-C16:0) | 1-Acyl-sn-glycero-3-phosphoglycerol (n-C16:0) + H2O => Glycerophosphoglycerol + H+ + Hexadecanoate (n-C16:0) | cytosol | 3.1.1.5 | BMT_RS08720 or BMT_RS02760 | -
LPLIPAL1G161: Lysophospholipase L1 (2-acylglycerophosphoglycerol, n-C16:1) | 1-Acyl-sn-glycero-3-phosphoglycerol (n-C16:1) + H2O => Glycerophosphoglycerol + H+ + Hexadecenoate (n-C16:1) | cytosol | 3.1.1.5 | BMT_RS02760 or BMT_RS08720 | -
LPLIPAL1G180: Lysophospholipase L1 (2-acylglycerophosphoglycerol, n-C18:0) | 1-Acyl-sn-glycero-3-phosphoglycerol (n-C18:0) + H2O => Glycerophosphoglycerol + H+ + octadecanoate (n-C18:0) | cytosol | 3.1.1.5 | BMT_RS08720 or BMT_RS02760 | -
LPLIPAL1G181: Lysophospholipase L1 (2-acylglycerophosphoglycerol, n-C18:1) | 1-Acyl-sn-glycero-3-phosphoglycerol (n-C18:1) + H2O => Glycerophosphoglycerol + H+ + octadecenoate (n-C18:1) | cytosol | 3.1.1.5 | BMT_RS08720 or BMT_RS02760 | -
LPLIPAL2A120: Lysophospholipase L2 (2-acylglycerophosphotidate, n-C12:0) | 2-dodecanoyl-sn-glycerol 3-phosphate + H2O => laurate + Glycerol 3-phosphate + 2 H+ | cytosol | 3.1.1.5 | BMT_RS08720 or BMT_RS02760 | -
LPLIPAL2A140: Lysophospholipase L2 (2-acylglycerophosphotidate, n-C14:0) | 2-tetradecanoyl-sn-glycerol 3-phosphate + H2O => Glycerol 3-phosphate + 2 H+ + tetradecanoate (n-C14:0) | cytosol | 3.1.1.5 | BMT_RS02760 or BMT_RS08720 | -
LPLIPAL2A141: Lysophospholipase L2 (2-acylglycerophosphotidate, n-C14:1) | 2-tetradec-7-enoyl-sn-glycerol 3-phosphate + H2O => Glycerol 3-phosphate + 2 H+ + tetradecenoate (n-C14:1) | cytosol | 3.1.1.5 | BMT_RS08720 or BMT_RS02760 | -
LPLIPAL2A160: Lysophospholipase L2 (2-acylglycerophosphotidate, n-C16:0) | 2-hexadecanoyl-sn-glycerol 3-phosphate + H2O => Glycerol 3-phosphate + 2 H+ + Hexadecanoate (n-C16:0) | cytosol | 3.1.1.5 | BMT_RS08720 or BMT_RS02760 | -
LPLIPAL2A161: Lysophospholipase L2 (2-acylglycerophosphotidate, n-C16:1) | 2-hexadec-9-enoyl-sn-glycerol 3-phosphate + H2O => Glycerol 3-phosphate + 2 H+ + Hexadecenoate (n-C16:1) | cytosol | 3.1.1.5 | BMT_RS08720 or BMT_RS02760 | -
LPLIPAL2A180: Lysophospholipase L2 (2-acylglycerophosphotidate, n-C18:0) | 2-octadecanoyl-sn-glycerol 3-phosphate + H2O => Glycerol 3-phosphate + 2 H+ + octadecanoate (n-C18:0) | cytosol | 3.1.1.5 | BMT_RS08720 or BMT_RS02760 | -
LPLIPAL2A181: Lysophospholipase L2 (2-acylglycerophosphotidate, n-C18:1) | 2-octadec-11-enoyl-sn-glycerol 3-phosphate + H2O => Glycerol 3-phosphate + 2 H+ + octadecenoate (n-C18:1) | cytosol | 3.1.1.5 | BMT_RS08720 or BMT_RS02760 | -
LPLIPAL2E120: Lysophospholipase L2 (2-acylglycerophosphoethanolamine, n-C12:0) | 2-Acyl-sn-glycero-3-phosphoethanolamine (n-C12:0) + H2O => laurate + sn-Glycero-3-phosphoethanolamine + H+ | cytosol | 3.1.1.5 | BMT_RS02760 or BMT_RS08720 | -
LPLIPAL2E140: Lysophospholipase L2 (2-acylglycerophosphoethanolamine, n-C14:0) | 2-Acyl-sn-glycero-3-phosphoethanolamine (n-C14:0) + H2O => sn-Glycero-3-phosphoethanolamine + H+ + tetradecanoate (n-C14:0) | cytosol | 3.1.1.5 | BMT_RS08720 or BMT_RS02760 | -
LPLIPAL2E141: Lysophospholipase L2 (2-acylglycerophosphoethanolamine, n-C14:1) | 2-Acyl-sn-glycero-3-phosphoethanolamine (n-C14:1) + H2O => sn-Glycero-3-phosphoethanolamine + H+ + tetradecenoate (n-C14:1) | cytosol | 3.1.1.5 | BMT_RS08720 or BMT_RS02760 | -
LPLIPAL2E160: Lysophospholipase L2 (2-acylglycerophosphoethanolamine, n-C16:0) | 2-Acyl-sn-glycero-3-phosphoethanolamine (n-C16:0) + H2O => sn-Glycero-3-phosphoethanolamine + H+ + Hexadecanoate (n-C16:0) | cytosol | 3.1.1.5 | BMT_RS08720 or BMT_RS02760 | -
LPLIPAL2E161: Lysophospholipase L2 (2-acylglycerophosphoethanolamine, n-C16:1) | 2-Acyl-sn-glycero-3-phosphoethanolamine (n-C16:1) + H2O => sn-Glycero-3-phosphoethanolamine + H+ + Hexadecenoate (n-C16:1) | cytosol | 3.1.1.5 | BMT_RS08720 or BMT_RS02760 | -
LPLIPAL2E180: Lysophospholipase L2 (2-acylglycerophosphoethanolamine, n-C18:0) | 2-Acyl-sn-glycero-3-phosphoethanolamine (n-C18:0) + H2O => sn-Glycero-3-phosphoethanolamine + H+ + octadecanoate (n-C18:0) | cytosol | 3.1.1.5 | BMT_RS02760 or BMT_RS08720 | -
LPLIPAL2E181: Lysophospholipase L2 (2-acylglycerophosphoethanolamine, n-C18:1) | 2-Acyl-sn-glycero-3-phosphoethanolamine (n-C18:1) + H2O => sn-Glycero-3-phosphoethanolamine + H+ + octadecenoate (n-C18:1) | cytosol | 3.1.1.5 | BMT_RS08720 or BMT_RS02760 | -
LPLIPAL2G120: Lysophospholipase L2 (2-acylglycerophosphoglycerol, n-C12:0) | 2-Acyl-sn-glycero-3-phosphoglycerol (n-C12:0) + H2O => laurate + Glycerophosphoglycerol + H+ | cytosol | 3.1.1.5 | BMT_RS08720 or BMT_RS02760 | -
LPLIPAL2G140: Lysophospholipase L2 (2-acylglycerophosphoglycerol, n-C14:0) | 2-Acyl-sn-glycero-3-phosphoglycerol (n-C14:0) + H2O => Glycerophosphoglycerol + H+ + tetradecanoate (n-C14:0) | cytosol | 3.1.1.5 | BMT_RS02760 or BMT_RS08720 | -
LPLIPAL2G141: Lysophospholipase L2 (2-acylglycerophosphoglycerol, n-C14:1) | 2-Acyl-sn-glycero-3-phosphoglycerol (n-C14:1) + H2O => Glycerophosphoglycerol + H+ + tetradecenoate (n-C14:1) | cytosol | 3.1.1.5 | BMT_RS02760 or BMT_RS08720 | -
LPLIPAL2G160: Lysophospholipase L2 (2-acylglycerophosphoglycerol, n-C16:0) | 2-Acyl-sn-glycero-3-phosphoglycerol (n-C16:0) + H2O => Glycerophosphoglycerol + H+ + Hexadecanoate (n-C16:0) | cytosol | 3.1.1.5 | BMT_RS08720 or BMT_RS02760 | -
LPLIPAL2G161: Lysophospholipase L2 (2-acylglycerophosphoglycerol, n-C16:1) | 2-Acyl-sn-glycero-3-phosphoglycerol (n-C16:1) + H2O => Glycerophosphoglycerol + H+ + Hexadecenoate (n-C16:1) | cytosol | 3.1.1.5 | BMT_RS02760 or BMT_RS08720 | -
LPLIPAL2G180: Lysophospholipase L2 (2-acylglycerophosphoglycerol, n-C18:0) | 2-Acyl-sn-glycero-3-phosphoglycerol (n-C18:0) + H2O => Glycerophosphoglycerol + H+ + octadecanoate (n-C18:0) | cytosol | 3.1.1.5 | BMT_RS02760 or BMT_RS08720 | -
LPLIPAL2G181: Lysophospholipase L2 (2-acylglycerophosphoglycerol, n-C18:1) | 2-Acyl-sn-glycero-3-phosphoglycerol (n-C18:1) + H2O => Glycerophosphoglycerol + H+ + octadecenoate (n-C18:1) | cytosol | 3.1.1.5 | BMT_RS08720 or BMT_RS02760 | -